16bestgem Ectocarpus sp7: icosapentaenoate biosynthesis III (8-desaturase, mammals)
Organism: Ectocarpus
4 reactions and 16 genes.

- malonyl-CoA + α-linolenoyl-CoA + H+ => (11Z,14Z,17Z)-3-oxoicosatrienoyl-CoA + CoA + CO2 in the cytosol. RXN-13441, encoded by (Ec_21_006130_2 and Ec_21_006130_3) or (Ec_21_005210_1) or (Ec_28_003080_1) or (Ec_15_000780_1) or (Ec_19_002350_1) or (Ec_01_002400_1) or (Ec_07_000840_1) or (Ec_21_006130_2) or (Ec_01_002390_1) or (Ec_21_006130_1 and Ec_21_006130_2 and Ec_21_006130_3).
- (11Z,14Z,17Z)-3-oxoicosatrienoyl-CoA + NAD(P)H + H+ => (3R,11Z,14Z,17Z)-3-hydroxyicosatrienoyl-CoA + NAD(P)+ in the cytosol. RXN-12994, encoded by (Ec_16_000520_1) or (Ec_12_003500_1).
- (3R,11Z,14Z,17Z)-3-hydroxyicosatrienoyl-CoA => (2E,11Z,14Z,17Z)-icosatetraenoyl-CoA + H2O in the cytosol. RXN-13001, encoded by (Ec_10_003910_1) or (Ec_25_001190_1).
- (2E,11Z,14Z,17Z)-icosatetraenoyl-CoA + NADH + H+ => (11Z,14Z,17Z)-icosatrienoyl-CoA + NAD+ in the cytosol. RXN-12997, encoded by (Ec_12_004060_1) or (Ec_06_002600_1).